suberin monomers biosynthesis in Lachnobacterium bovis C6A12
Subsystem of Lachnobacterium_bovis_C6A12_[LacbovC6A12_FD]-draft (thh32/MiMiC2), a genome-scale metabolic model of Lachnobacterium bovis C6A12. It holds 33 reactions.

reaction | equation | compartment | EC | gene rule | PMID
rxn00873_c0: Butanoate:CoA ligase (AMP-forming) | ATP + CoA + Butyrate -> PPi + H+ + AMP + Butyryl-CoA | cytosol | 6.2.1.3 | - | -
rxn00947_c0: Palmitate:CoA ligase (AMP-forming) | ATP + CoA + Palmitate -> PPi + H+ + AMP + Palmitoyl-CoA | cytosol | 6.2.1.3 | - | -
rxn05247_c0: FACOAL140(ISO) | ATP + CoA + fa1 -> PPi + AMP + fa1coa | cytosol | 6.2.1.3 | - | -
rxn05248_c0: FACOAL150(anteiso) | ATP + CoA + fa4 -> PPi + AMP + fa4coa | cytosol | 6.2.1.3 | - | -
rxn05249_c0: FACOAL150(ISO) | ATP + CoA + fa3 -> PPi + AMP + fa3coa | cytosol | 6.2.1.3 | - | -
rxn05250_c0: FACOAL160(ISO) | ATP + CoA + fa6 -> PPi + AMP + fa6coa | cytosol | 6.2.1.3 | - | -
rxn05251_c0: FACOAL170(anteiso) | ATP + CoA + fa12 -> PPi + AMP + fa12coa | cytosol | 6.2.1.3 | - | -
rxn05252_c0: FACOAL170(ISO) | ATP + CoA + fa11 -> PPi + AMP + fa11coa | cytosol | 6.2.1.3 | - | -
rxn05736_c0: acyl-coenzyme A ligase | ATP + CoA + Myristic acid -> PPi + H+ + AMP + Myristoyl-CoA | cytosol | 6.2.1.3 | - | -
rxn08448_c0: fatty-acid-CoA ligase (decanoate transport via vectoral Co-A coupling) | ATP [cytosol] + CoA [cytosol] + H+ [extracellular space] + Decanoate [extracellular space] -> PPi [cytosol] + 2 H+ [cytosol] + AMP [cytosol] + Decanoyl-CoA [cytosol] | several | 6.2.1.3 | - | -
rxn08449_c0: fatty-acid-CoA ligase (dodecanoate transport via vectoral Co-A coupling) | ATP [cytosol] + CoA [cytosol] + H+ [extracellular space] + ddca [extracellular space] -> PPi [cytosol] + 2 H+ [cytosol] + AMP [cytosol] + Lauroyl-CoA [cytosol] | several | 6.2.1.3 | - | -
rxn08450_c0: fatty-acid-CoA ligase (tetradecanoate transport via vectoral Co-A coupling) | ATP [cytosol] + CoA [cytosol] + H+ [extracellular space] + Myristic acid [extracellular space] -> PPi [cytosol] + 2 H+ [cytosol] + AMP [cytosol] + Myristoyl-CoA [cytosol] | several | 6.2.1.3 | - | -
rxn08451_c0: fatty-acid-CoA ligase (tetradecenoate transport via vectoral Co-A coupling) | ATP [cytosol] + CoA [cytosol] + H+ [extracellular space] + tetradecenoate [extracellular space] -> PPi [cytosol] + H+ [cytosol] + AMP [cytosol] + Tetradecenoyl-CoA [cytosol] | several | 6.2.1.3 | - | -
rxn08452_c0: fatty-acid-CoA ligase (hexadecanoate transport via vectoral Co-A coupling) | ATP [cytosol] + CoA [cytosol] + H+ [extracellular space] + Palmitate [extracellular space] -> PPi [cytosol] + 2 H+ [cytosol] + AMP [cytosol] + Palmitoyl-CoA [cytosol] | several | 6.2.1.3 | - | -
rxn08453_c0: fatty-acid-CoA ligase (hexadecenoate transport via vectoral Co-A coupling) | ATP [cytosol] + CoA [cytosol] + H+ [extracellular space] + hexadecenoate [extracellular space] -> PPi [cytosol] + H+ [cytosol] + AMP [cytosol] + Hexadecenoyl-CoA [cytosol] | several | 6.2.1.3 | - | -
rxn08454_c0: fatty-acid-CoA ligase (octadecanoate transport via vectoral Co-A coupling) | ATP [cytosol] + CoA [cytosol] + H+ [extracellular space] + ocdca [extracellular space] -> PPi [cytosol] + 2 H+ [cytosol] + AMP [cytosol] + strcoa [cytosol] | several | 6.2.1.3 | - | -
rxn08455_c0: fatty-acid-CoA ligase (octadecenoate transport via vectoral Co-A coupling) | ATP [cytosol] + CoA [cytosol] + H+ [extracellular space] + octadecenoate [extracellular space] -> PPi [cytosol] + H+ [cytosol] + AMP [cytosol] + Octadecenoyl-CoA [cytosol] | several | 6.2.1.3 | - | -
rxn08456_c0: fatty-acid-CoA ligase (hexanoate transport via vectoral Co-A coupling) | ATP [cytosol] + CoA [cytosol] + H+ [extracellular space] + Hexanoate [extracellular space] -> PPi [cytosol] + 2 H+ [cytosol] + AMP [cytosol] + Hexanoyl-CoA [cytosol] | several | 6.2.1.3 | - | -
rxn08457_c0: fatty-acid-CoA ligase (octanoate transport via vectoral Co-A coupling) | ATP [cytosol] + CoA [cytosol] + H+ [extracellular space] + octanoate [extracellular space] -> PPi [cytosol] + 2 H+ [cytosol] + AMP [cytosol] + Octanoyl-CoA [cytosol] | several | 6.2.1.3 | - | -
rxn09444_c0: octanoyl-CoA ligase | ATP + CoA + octanoate -> PPi + H+ + AMP + Octanoyl-CoA | cytosol | 6.2.1.3 | - | -
rxn09447_c0: fatty-acid--CoA ligase (octadecynoate) | ATP + CoA + octadecynoate -> PPi + AMP + Octadecynoyl-CoA | cytosol | 6.2.1.3 | - | -
rxn09449_c0: acyl-coenzyme A ligase | ATP + CoA + ocdca -> PPi + H+ + AMP + strcoa | cytosol | 6.2.1.3 | - | -
rxn09452_c0: acyl-coenzyme A ligase | ATP + CoA + ddca -> PPi + H+ + AMP + Lauroyl-CoA | cytosol | 6.2.1.3 | - | -
rxn09453_c0: fatty-acid--CoA ligase (decanoate), peroxisomal | ATP + CoA + Decanoate -> PPi + H+ + AMP + Decanoyl-CoA | cytosol | 6.2.1.3 | - | -
rxn10019_c0: fatty-acid--CoA ligase (Iso-C16:1) | ATP + CoA + Fatty acid (Iso-C16:1) <-> PPi + H+ + AMP + Iso-C16:1 CoA | cytosol | 6.2.1.3 | - | -
rxn10020_c0: fatty-acid--CoA ligase (anteiso-C17:1) | ATP + CoA + Fatty acid (Anteiso-C17:1) <-> PPi + H+ + AMP + Anteiso-C17:1 CoA | cytosol | 6.2.1.3 | - | -
rxn10021_c0: fatty-acid--CoA ligase (Iso-C17:1) | ATP + CoA + Fatty acid (Iso-C17:1) <-> PPi + H+ + AMP + Iso-C17:1 CoA | cytosol | 6.2.1.3 | - | -
rxn10404_c0: fatty-acid--CoA ligase (Iso-C14:0) | ATP + CoA + fa1 -> PPi + AMP + Iso-C14:0 CoA | cytosol | 6.2.1.3 | - | -
rxn10405_c0: fatty-acid--CoA ligase (anteiso-C15:0) | ATP + CoA + fa4 -> PPi + AMP + Anteiso-C15:0 CoA | cytosol | 6.2.1.3 | - | -
rxn10406_c0: fatty-acid--CoA ligase (Iso-C15:0) | ATP + CoA + fa3 -> PPi + AMP + Iso-C15:0 CoA | cytosol | 6.2.1.3 | - | -
rxn10407_c0: fatty-acid--CoA ligase (Iso-C16:0) | ATP + CoA + fa6 -> PPi + AMP + Iso-C16:0 CoA | cytosol | 6.2.1.3 | - | -
rxn10409_c0: fatty-acid--CoA ligase (Iso-C17:0) | ATP + CoA + fa11 -> PPi + AMP + Iso-C17:0 CoA | cytosol | 6.2.1.3 | - | -
rxn12282_c0: acyl coa transferase (c18:1(c9)) | ATP + CoA + Oleate -> PPi + H+ + AMP + cis-octadec-9-enoyl-coa | cytosol | 6.2.1.3 | - | -